Sulfur cycle - Streptomyces californicus
KEGG pathway scal01320
Organism: Streptomyces californicus (Prokaryotes > Bacteria > Actinomycetota > Streptomyces)
Projected from a reference pathway through KEGG orthologs, so not all of it need apply to this organism.
Only part of this genome's gene assignments is listed here.
Class: Pathway map

Sulfur is one of the six most common chemical elements CHNOPS that constitute living organisms. This map shows a biogeochemical cycle of sulfur compounds and how different microorganisms are responsible for chemical transformations under different environments including atmospheric, hydrospheric and lithospheric environments. Details of chemical reactions and responsible enzymes are shown in map00920 for Sulfur metabolism. Here chemical transformations are represented by KEGG modules, including sulfur reduction from elemental sulfur to hydrogen sulfide by sulfur-reducing bacteria and archaea, sulfide oxidation from hydrogen sulfide to elemental sulfur by sulfur-oxidizing phototrophs, sulfur oxidataion from thiosulfate to sulfate by sulfur-oxidizing chemotrophs, dissimilatory sulfate reduction by sulfate-reducing bacteria and archaea, and assimilatory sulfate reduction by both prokaryotes and eukaryotes excluding animals.

Assimilatory sulfate reduction, sulfate => H2S (module M00176, complete in this genome):
1. Sulfate => Adenylyl sulfate. ATP + Sulfate <=> Diphosphate + Adenylyl sulfate (R00529, EC 2.7.7.4). Catalysed by sulfate adenylyltransferase subunit 1: I6J39_28860, I6J39_29780; sulfate adenylyltransferase subunit 2: cysD (I6J39_28865), I6J39_29775.
2. Adenylyl sulfate => 3'-Phosphoadenylyl sulfate. ATP + Adenylyl sulfate <=> ADP + 3'-Phosphoadenylyl sulfate (R00509, EC 2.7.1.25). Catalysed by adenylylsulfate kinase: cysC (I6J39_28870).
3. 3'-Phosphoadenylyl sulfate => Sulfite. Thioredoxin + 3'-Phosphoadenylyl sulfate <=> Thioredoxin disulfide + Sulfite + Adenosine 3',5'-bisphosphate (R02021, EC 1.8.4.8). Catalysed by phosphoadenosine phosphosulfate reductase: I6J39_28875.
4. Sulfite => Hydrogen sulfide. Hydrogen sulfide + 6 Oxidized ferredoxin + 3 H2O <=> Sulfite + 6 Reduced ferredoxin + 6 H+ (R00859, EC 1.8.7.1). Catalysed by sulfite reductase (ferredoxin): I6J39_28885.

Further reactions:
- Hydrogen sulfide => L-Cysteine. O-Acetyl-L-serine + Hydrogen sulfide <=> L-Cysteine + Acetate (R00897, EC 2.5.1.47). Catalysed by cysteine synthase: I6J39_02030.

Other genes on the map:
- I6J39_20575: DoxX family protein [K16937; EC 1.8.5.2]
- I6J39_21975: DoxX family protein [K16937; EC 1.8.5.2]

Modules complete in this genome:
- Assimilatory sulfate reduction, sulfate => H2S (M00176)
